Pathway: alpha-Linolenic acid metabolism - Cupriavidus sp. DF5525
KEGG pathway cupd00592
Organism: Cupriavidus sp. DF5525 (Prokaryotes > Bacteria > Betaproteobacteria > Cupriavidus)
Derived from the reference map by orthology, which does not show that the pathway is active here.
Only part of this genome's gene assignments is listed here.
Class: Metabolism > Lipid metabolism

## Reactions
- 3-Oxo-OPC8-CoA => OPC6-CoA. OPC6-CoA + Acetyl-CoA <=> CoA + 3-Oxo-OPC8-CoA (R07891, EC 2.3.1.16). Catalysed by acetyl-CoA acyltransferase: ABNX08_039390.
- 3-Oxo-OPC6-CoA => OPC4-CoA. OPC4-CoA + Acetyl-CoA <=> CoA + 3-Oxo-OPC6-CoA (R07895, EC 2.3.1.16). Catalysed by acetyl-CoA acyltransferase: ABNX08_039390.
- 3-Oxo-OPC4-CoA => (+)-7-Isojasmonic acid CoA. (+)-7-Isojasmonic acid CoA + Acetyl-CoA <=> CoA + 3-Oxo-OPC4-CoA (R07899, EC 2.3.1.16). Catalysed by acetyl-CoA acyltransferase: ABNX08_039390.
